One subsystem of GCA_006742065.1 (dienerlab/2026_strain_course), a genome-scale metabolic model of an organism or community that the file does not name: 12 reactions and 9 genes.

1. glutamate racemase, EC 5.1.1.3
   L-Glutamate <-> D-Glutamate  (cytosol)
   Genes: AP019716_1_40

2. UDP-N-acetylmuramoyl-L-alanine:D-glutamate ligase(ADP-forming), EC 6.3.2.9
   ATP + D-Glutamate + UDP-N-acetylmuramoyl-L-alanine -> Phosphate + H+ + ADP + UDP-N-acetylmuramoyl-L-alanyl-D-glutamate  (cytosol)
   Genes: AP019716_1_125

3. UDP-N-acetylmuramoyl-L-alanyl-D-glutamate:L-lysine gamma-ligase (ADP-forming), EC 6.3.2.7
   ATP + L-Lysine + UDP-N-acetylmuramoyl-L-alanyl-D-glutamate -> Phosphate + H+ + ADP + UDP-N-acetylmuramoyl-L-alanyl-D-glutamyl-L-lysine  (cytosol)
   Genes: AP019716_1_1371

4. UDP-N-acetylmuramoyl-L-alanyl-D-glutamyl-L-lysine:alanyl-D-alanine ligase (ADP-forming), EC 6.3.2.10
   ATP + Ala-Ala + UDP-N-acetylmuramoyl-L-alanyl-D-glutamyl-L-lysine -> Phosphate + H+ + ADP + UDP-N-acetylmuramoyl-L-alanyl-D-glutamyl-L-lysyl-D-alanyl-D-alanine  (cytosol)
   Genes: AP019716_1_1372

5. UDP-N-acetylmuramoyl-L-alanyl-D-glutamate:L-lysine ligase, EC 6.3.2.7
   ATP + L-Lysine + UDP-N-acetylmuramoyl-L-alanyl-D-glutamate -> Phosphate + H+ + ADP + UDP-N-acetylmuramoyl-L-alanyl-gamma-D-glutamyl-L-lysine  (cytosol)
   Genes: AP019716_1_1371

6. UDP-N-acetylmuramoyl-L-alanyl-D-glutamyl-L-lysine:alanyl-D-alanine, EC 6.3.2.10
   ATP + Ala-Ala + UDP-N-acetylmuramoyl-L-alanyl-gamma-D-glutamyl-L-lysine -> Phosphate + H+ + ADP + UDPMurAc(oyl-L-Ala-D-gamma-Glu-L-Lys-D-Ala-D-Ala)  (cytosol)
   Genes: AP019716_1_1372

7. Phosphoenolpyruvate:UDP-N-acetyl-D-glucosamine 1-carboxyvinyl-transferase, EC 2.5.1.7
   Phosphoenolpyruvate + UDP-N-acetylglucosamine -> Phosphate + UDP-N-acetylglucosamine enolpyruvate  (cytosol)
   Genes: AP019716_1_3487 or AP019716_1_425

8. UDP-N-acetylmuramate:NADP+ oxidoreductase, EC 1.3.1.98
   H+ + NADH + UDP-N-acetylglucosamine enolpyruvate -> NAD + UDP-MurNAc  (cytosol)
   Genes: AP019716_1_3300

9. UDP-N-acetylmuramate:L-alanine ligase (ADP-forming), EC 6.3.2.8
   ATP + L-Alanine + UDP-MurNAc -> Phosphate + H+ + ADP + UDP-N-acetylmuramoyl-L-alanine  (cytosol)
   Genes: AP019716_1_94

10. UDP-N-acetylmuramate:NADP+ oxidoreductase, EC 1.3.1.98
   H+ + NADPH + UDP-N-acetylglucosamine enolpyruvate -> NADP + UDP-MurNAc  (cytosol)
   Genes: AP019716_1_3300

11. D-AlanineD-Alanine ligase (ADP-forming), EC 6.3.2.4
   ATP + 2 D-Alanine -> Phosphate + H+ + ADP + Ala-Ala  (cytosol)
   Genes: AP019716_1_529

12. UDP-N-acetylmuramoyl-L-alanyl-D-glutamyl-meso-2,6-diaminoheptanedioate:D-alanyl-D-alanine ligase(ADP-forming), EC 6.3.2.10
   ATP + Ala-Ala + UDP-N-acetylmuramoyl-L-alanyl-D-gamma-glutamyl-meso-2-6-diaminopimelate -> Phosphate + H+ + ADP + UDP-N-acetylmuramoyl-L-alanyl-D-glutamyl-6-carboxy-L-lysyl-D-alanyl- D-alanine  (cytosol)
   Genes: AP019716_1_1372

Subsystem: UDP-N-acetylmuramoyl-pentapeptide biosynthesis II (lysine-containing)